One subsystem of The Consensus Genome-Scale Metabolic Model of Yeast (hongzhonglu/digital_cell_course), a genome-scale metabolic model of Saccharomyces cerevisiae S288C: 13 reactions and 19 genes.

1. phosphoglucomutase, EC 5.4.2.2
   D-glucose 6-phosphate <-> D-glucose 1-phosphate  (cytoplasm)
   Genes: PGM2 or PGM1
   Evidence: PMID 18042468, 8119301

2. phosphopentomutase, EC 5.4.2.2, 5.4.2.7
   alpha-D-ribose 1-phosphate(2-) <-> ribose-5-phosphate  (cytoplasm)
   Genes: PGM1 or PGM2 or PRM15

3. phosphoribosylpyrophosphate synthetase, EC 2.7.6.1
   ATP + ribose-5-phosphate -> AMP + H+ + PRPP  (cytoplasm)
   Genes: (PRS1 and PRS2) or (PRS1 and PRS3) or (PRS1 and PRS4) or (PRS2 and PRS5) or (PRS4 and PRS5)
   Evidence: PMID 10212224

4. ribose-5-phosphate isomerase, EC 5.3.1.6
   D-ribulose 5-phosphate <-> ribose-5-phosphate  (cytoplasm)
   Genes: RKI1
   Evidence: PMID 9763699

5. transketolase 1, EC 2.2.1.1
   D-xylulose 5-phosphate + ribose-5-phosphate <-> glyceraldehyde 3-phosphate + sedoheptulose 7-phosphate  (cytoplasm)
   Genes: TKL2 or TKL1
   Evidence: PMID 8268320

6. transaldolase, EC 2.2.1.2
   glyceraldehyde 3-phosphate + sedoheptulose 7-phosphate <-> D-erythrose 4-phosphate + D-fructose 6-phosphate  (cytoplasm)
   Genes: NQM1 or TAL1
   Evidence: PMID 8300619

7. transketolase 2, EC 2.2.1.1
   D-erythrose 4-phosphate + D-xylulose 5-phosphate <-> D-fructose 6-phosphate + glyceraldehyde 3-phosphate  (cytoplasm)
   Genes: TKL2 or TKL1

8. D-Gluconate:NADP+ 5-oxidoreductase, EC 1.1.1.-, 1.1.1.69
   H+ + NADPH + 5-dehydro-D-gluconate -> NADP(+) + D-gluconate  (cytoplasm)
   Note: added after the Biolog update (PR #149); rhea:23936;5-dehydro-D-gluconate_C Source

9. glucose 6-phosphate dehydrogenase, EC 1.1.1.49
   D-glucose 6-phosphate + NADP(+) -> 6-O-phosphono-D-glucono-1,5-lactone + H+ + NADPH  (cytoplasm)
   Genes: ZWF1
   Evidence: PMID 2269430

10. 6-phosphogluconolactonase, EC 3.1.1.31
   6-O-phosphono-D-glucono-1,5-lactone + H2O -> 6-phospho-D-gluconate + H+  (cytoplasm)
   Genes: SOL4 or SOL3
   Evidence: PMID 14454532

11. phosphogluconate dehydrogenase, EC 1.1.1.44
   6-phospho-D-gluconate + NADP(+) -> CO2 + D-ribulose 5-phosphate + NADPH  (cytoplasm)
   Genes: GND2 or GND1
   Evidence: PMID 24626

12. ribulose 5-phosphate 3-epimerase, EC 5.1.3.1
   D-ribulose 5-phosphate <-> D-xylulose 5-phosphate  (cytoplasm)
   Genes: RPE1
   Evidence: PMID 9032985

13. 6-phosphogluconate phosphatase, EC 3.1.3.-, 3.1.3.2, 3.1.3.29
   6-phospho-D-gluconate + H2O -> phosphate + D-gluconate  (cytoplasm)
   Note: metabolites observed in metabolomics data (PR #156) | model.S(610,3928) curated (PR #222)

Genes: SOL4, SOL3, ZWF1, PGM2, PGM1, GND2, GND1, PRM15, PRS1, PRS2, PRS3, PRS4, PRS5, RKI1, RPE1, NQM1, TAL1, TKL2, TKL1

Subsystem: Pentose phosphate pathway